Reactions with no subsystem in Persephonella marina (strain DSM 14350 / EX-H1) (part 2 of 4)
Subsystem of Path2Models BMID000000140410, a genome-scale metabolic model of Persephonella marina (strain DSM 14350 / EX-H1). It holds 535 reactions and 334 genes.

- H(+) + a cis,cis-delta7,25-3-oxo-C44:2-[acp] + NADPH <-> a cis,cis-delta7,25-3-hydroxyC44:2-[acp] + NADP(+) in the intracellular. MNXR64056_i (EC 1.1.1.100), encoded by MetaCyc_GIZP_506_MONOMER or MetaCyc_GIZP_1397_MONOMER.
- H(+) + NADPH + 3-oxo-docosapentaenoyl-CoA <-> NADP(+) + 3-hydroxy-docosapentaenoyl-CoA in the intracellular. MNXR62989_i (EC 1.1.1.100), encoded by MetaCyc_GIZP_506_MONOMER or MetaCyc_GIZP_1397_MONOMER.
- H(+) + NADPH + an acetoacetyl-[acp] <-> NADP(+) + a (R)-3-hydroxybutanoyl-[acp] in the intracellular. MNXR23861_i (EC 1.1.1.100), encoded by MetaCyc_GIZP_506_MONOMER or MetaCyc_GIZP_1397_MONOMER.
- H2O + a crotonyl-[acp] <-> a (R)-3-hydroxybutanoyl-[acp] in the intracellular. MNXR20006_i (EC 4.2.1.59), no gene assigned.
- H(+) + NADPH + 3-oxo-eicosatrienoyl-CoA <-> NADP(+) + 3-hydroxy-eicosatrienoyl-CoA in the intracellular. MNXR62733_i (EC 1.1.1.100), encoded by MetaCyc_GIZP_506_MONOMER or MetaCyc_GIZP_1397_MONOMER.
- H(+) + a cis-delta17-3-oxo-C36:1-[acp] + NADPH <-> a cis-delta17-3-hydroxyC36:1-[acp] + NADP(+) in the intracellular. MNXR64086_i (EC 1.1.1.100), encoded by MetaCyc_GIZP_506_MONOMER or MetaCyc_GIZP_1397_MONOMER.
- H(+) + a cis-vaccen-2-enoyl-[acp] + NADPH <-> a cis-vaccenoyl-[acp] + NADP(+) in the intracellular. MNXR23894_i, no gene assigned.
- H(+) + cis-vaccenate + holo-[acyl-carrier protein] <-> a cis-vaccenoyl-[acp] + H2O in the intracellular. MNXR37890_i (EC 3.1.2.14), no gene assigned.
- H(+) + NADPH + a 3-oxo-hexanoyl-[acp] <-> an (R)-3-hydroxyhexanoyl-[acp] + NADP(+) in the intracellular. MNXR23864_i (EC 1.1.1.100), encoded by MetaCyc_GIZP_506_MONOMER or MetaCyc_GIZP_1397_MONOMER.
- H2O + a trans hex-2-enoyl-[acp] <-> an (R)-3-hydroxyhexanoyl-[acp] in the intracellular. MNXR23865_i (EC 4.2.1.59), no gene assigned.
- H(+) + a 3-oxo-cis-Δ9-hexadecenoyl-[acp] + NADPH <-> a 3R-hydroxy cis Δ9-hexadecenoyl-[acp] + NADP(+) in the intracellular. MNXR20969_i (EC 1.1.1.100), encoded by MetaCyc_GIZP_506_MONOMER or MetaCyc_GIZP_1397_MONOMER.
- a 3R-hydroxy cis Δ9-hexadecenoyl-[acp] <-> a trans-Δ3-cis-Δ9-hexadecenoyl-[acp] + H2O in the intracellular. MNXR20970_i (EC 4.2.1.59), no gene assigned.
- H(+) + a trans-Δ3-cis-Δ9-hexadecenoyl-[acp] + NADPH <-> NADP(+) + a palmitoleoyl-[acp] in the intracellular. MNXR20971_i (EC 1.3.1.10), no gene assigned.
- a 3-oxo-cis-vaccenoyl-[acp] + CO(2) + holo-[acyl-carrier protein] <-> a palmitoleoyl-[acp] + a malonyl-[acp] in the intracellular. MNXR36778_i (EC 2.3.1.179), encoded by MetaCyc_GIZP_508_MONOMER.
- H2O + a palmitoleoyl-[acp] <-> H(+) + holo-[acyl-carrier protein] + palmitoleate in the intracellular. MNXR37888_i (EC 3.1.2.14), no gene assigned.
- a cis,cis-delta5,17-C36:2-[acp] + a malonyl-[acp] <-> a cis,cis-delta7,19-3-oxo-C38:2-[acp] + CO(2) + holo-[acyl-carrier protein] in the intracellular. MNXR64088_i (EC 2.3.1.179), encoded by MetaCyc_GIZP_508_MONOMER.
- H(+) + a cis,cis-delta7,19-3-oxo-C38:2-[acp] + NADPH <-> a cis,cis-delta7,19-3-hydroxyC38:2-[acp] + NADP(+) in the intracellular. MNXR64040_i (EC 1.1.1.100), encoded by MetaCyc_GIZP_506_MONOMER or MetaCyc_GIZP_1397_MONOMER.
- H(+) + NADPH + a 3-oxo-docosapentaenoyl [acp] <-> NADP(+) + 3R-hydroxy-docosapentaenoyl [acp] in the intracellular. MNXR62742_i (EC 1.1.1.100), encoded by MetaCyc_GIZP_506_MONOMER or MetaCyc_GIZP_1397_MONOMER.
- H(+) + a cis-delta5-3-oxo-C24:1-[acp] + NADPH <-> a cis-delta5-3-hydroxyC24:1-[acp] + NADP(+) in the intracellular. MNXR64080_i (EC 1.1.1.100), encoded by MetaCyc_GIZP_506_MONOMER or MetaCyc_GIZP_1397_MONOMER.
- H(+) + a 3-oxo-stearoyl-[acp] + NADPH <-> a (R)-3-hydroxystearoyl-[acp] + NADP(+) in the intracellular. MNXR23932_i (EC 1.1.1.100), encoded by MetaCyc_GIZP_506_MONOMER or MetaCyc_GIZP_1397_MONOMER.
- a trans-octadec-2-enoyl-[acp] + H2O <-> a (R)-3-hydroxystearoyl-[acp] in the intracellular. MNXR23933_i (EC 4.2.1.59), no gene assigned.
- H(+) + a cis,cis-delta15,33-3-oxo-C52:2-[acp] + NADPH <-> a cis,cis-delta15,33-3-hydroxy C52:2-[acp] + NADP(+) in the intracellular. MNXR64017_i (EC 1.1.1.100), encoded by MetaCyc_GIZP_506_MONOMER or MetaCyc_GIZP_1397_MONOMER.
- H(+) + a cis,cis-delta5,23-3-oxo-C42:2-[acp] + NADPH <-> a cis,cis-delta5,23-3-hydroxyC42:2-[acp] + NADP(+) in the intracellular. MNXR64024_i (EC 1.1.1.100), encoded by MetaCyc_GIZP_506_MONOMER or MetaCyc_GIZP_1397_MONOMER.
- NADPH + a 3-oxo-behenoyl-[acp] <-> NADP(+) + a (R)-3-hydroxybehenoyl-[acp] in the intracellular. MNXR24442_i (EC 1.1.1.100), encoded by MetaCyc_GIZP_506_MONOMER or MetaCyc_GIZP_1397_MONOMER.
- H2O + a trans-docos-2-enoyl-[acp] <-> a (R)-3-hydroxybehenoyl-[acp] in the intracellular. MNXR24505_i (EC 4.2.1.-), no gene assigned.
- H(+) + NADPH + a 3-oxoacyl-[acp] <-> NADP(+) + a (3R)-3-hydroxyacyl-[acyl-carrier protein] in the intracellular. MNXR19616_i (EC 1.1.1.100), encoded by MetaCyc_GIZP_506_MONOMER or MetaCyc_GIZP_1397_MONOMER.
- H2O + a trans-2-enoyl-[acyl-carrier protein] <-> a (3R)-3-hydroxyacyl-[acyl-carrier protein] in the intracellular. MNXR19611_i (EC 4.2.1.59), encoded by MetaCyc_GIZP_1467_MONOMER.
- H(+) + a 3-oxo-pimelyl-[acp] methyl ester + NADPH <-> a 3R-hydroxypimelyl-[acp] methyl ester + NADP(+) in the intracellular. MNXR21510_i (EC 1.1.1.100), no gene assigned.
- a 3R-hydroxypimelyl-[acp] methyl ester <-> an enoylpimelyl-[acp] methyl ester + H2O in the intracellular. MNXR21511_i (EC 4.2.1.59), no gene assigned.
- H(+) + an enoylpimelyl-[acp] methyl ester + NADPH <-> a pimelyl-[acp] methyl ester + NADP(+) in the intracellular. MNXR21512_i (EC 1.3.1.10), no gene assigned.
- H(+) + a pimelyl-[acp] + methanol <-> a pimelyl-[acp] methyl ester + H2O in the intracellular. MNXR21513_i (EC 3.1.1.85), no gene assigned.
- H(+) + a cis,cis-delta21,39-3-oxo-C58:2-[acp] + NADPH <-> a cis,cis-delta21,39-3-hydroxyC58:2-[acp] + NADP(+) in the intracellular. MNXR64074_i (EC 1.1.1.100), encoded by MetaCyc_GIZP_506_MONOMER or MetaCyc_GIZP_1397_MONOMER.
- H(+) + a cis,cis-delta11,29-3-oxo-C48:2-[acp] + NADPH <-> a cis,cis-delta11,29-3-hydroxy C48:2-[acp] + NADP(+) in the intracellular. MNXR64085_i (EC 1.1.1.100), encoded by MetaCyc_GIZP_506_MONOMER or MetaCyc_GIZP_1397_MONOMER.
- H(+) + a cis,cis-delta19,31-3-oxo-C50:2-[acp] + NADPH <-> a cis,cis-delta19,31-3-hydroxyC50:2-[acp] + NADP(+) in the intracellular. MNXR64091_i (EC 1.1.1.100), encoded by MetaCyc_GIZP_506_MONOMER or MetaCyc_GIZP_1397_MONOMER.
- H(+) + a 3-oxo-cis-Δ7-tetradecenoyl-[acp] + NADPH <-> a 3R-hydroxy cis Δ7-tetradecenoyl-[acp] + NADP(+) in the intracellular. MNXR20965_i (EC 1.1.1.100), encoded by MetaCyc_GIZP_506_MONOMER or MetaCyc_GIZP_1397_MONOMER.
- a 3R-hydroxy cis Δ7-tetradecenoyl-[acp] <-> a trans-Δ3-cis-Δ7-tetradecenoyl-[acp] + H2O in the intracellular. MNXR20966_i (EC 4.2.1.59), no gene assigned.
- H(+) + a trans-Δ3-cis-Δ7-tetradecenoyl-[acp] + NADPH <-> a cis-Δ7-tetradecenoyl-[acp] + NADP(+) in the intracellular. MNXR20967_i (EC 1.3.1.10), no gene assigned.
- a 3-oxo-cis-Δ9-hexadecenoyl-[acp] + CO(2) + holo-[acyl-carrier protein] <-> a cis-Δ7-tetradecenoyl-[acp] + a malonyl-[acp] in the intracellular. MNXR37316_i (EC 2.3.1.41), no gene assigned.
- a malonyl-[acp] + a cis,cis-delta19-37-C56:2-[acp] <-> a cis,cis-delta21,39-3-oxo-C58:2-[acp] + CO(2) + holo-[acyl-carrier protein] in the intracellular. MNXR64071_i (EC 2.3.1.179), encoded by MetaCyc_GIZP_508_MONOMER.
- a cis,cis-delta11,29-3-oxo-C48:2-[acp] + CO(2) + holo-[acyl-carrier protein] <-> a cis,cis-delta9,27-C46:2-[acp] + a malonyl-[acp] in the intracellular. MNXR64082_i (EC 2.3.1.179), encoded by MetaCyc_GIZP_508_MONOMER.
- a cis,cis-delta7,25-C44:2-[acp] + a malonyl-[acp] <-> a cis,cis-delta9,27-3-oxo-C46:2-[acp] + CO(2) + holo-[acyl-carrier protein] in the intracellular. MNXR64069_i (EC 2.3.1.179), encoded by MetaCyc_GIZP_508_MONOMER.
- H(+) + a cis,cis-delta9,27-3-oxo-C46:2-[acp] + NADPH <-> a cis,cis-delta9,27-3-hydroxyC46:2-[acp] + NADP(+) in the intracellular. MNXR64073_i (EC 1.1.1.100), encoded by MetaCyc_GIZP_506_MONOMER or MetaCyc_GIZP_1397_MONOMER.
- H(+) + a 3-oxo-cis-vaccenoyl-[acp] + NADPH <-> a (R)-3-hydroxy-cis-vaccenoyl-[acp] + NADP(+) in the intracellular. MNXR23892_i (EC 1.1.1.100), no gene assigned.
- a (R)-3-hydroxy-cis-vaccenoyl-[acp] <-> a cis-vaccen-2-enoyl-[acp] + H2O in the intracellular. MNXR23893_i (EC 4.2.1.59), no gene assigned.
- H(+) + a cis,cis-delta13,25-3-oxo-C44:2-[acp] + NADPH <-> a cis,cis-delta13,25-3-hydroxyC44:2-[acp] + NADP(+) in the intracellular. MNXR64031_i (EC 1.1.1.100), encoded by MetaCyc_GIZP_506_MONOMER or MetaCyc_GIZP_1397_MONOMER.
- H(+) + a cis-delta19-3-oxo-C38:1-[acp] + NADPH <-> a cis-delta19-3-hydroxyC38:1-[acp] + NADP(+) in the intracellular. MNXR64012_i (EC 1.1.1.100), no gene assigned.
- H(+) + a cis-delta21-3-oxo-C40:1-[acp] + NADPH <-> a cis-delta21-3-hydroxyC40:1-[acp] + NADP(+) in the intracellular. MNXR64043_i (EC 1.1.1.100), no gene assigned.
- H(+) + NADPH + a 3-oxo-palmitoyl-[acp] <-> an (R)-3-hydroxypalmitoyl-[acp] + NADP(+) in the intracellular. MNXR23882_i (EC 1.1.1.100), no gene assigned.
- H2O + a trans hexadecenoyl-[acp] <-> an (R)-3-hydroxypalmitoyl-[acp] in the intracellular. MNXR20008_i (EC 4.2.1.59), no gene assigned.
- H(+) + a cis-delta11-3-oxo-C30:1-[acp] + NADPH <-> a cis-delta11-3-hydroxyC30:1-[acp] + NADP(+) in the intracellular. MNXR64021_i (EC 1.1.1.100), no gene assigned.
- H(+) + a cis-delta9-3-oxo-C28:1-[acp] + NADPH <-> a cis-delta9-3-hydroxyC28:1-[acp] + NADP(+) in the intracellular. MNXR64035_i (EC 1.1.1.100), no gene assigned.
- H(+) + a 3-oxo-glutaryl-[acp] methyl ester + NADPH <-> a 3R-hydroxyglutaryl-[acp] methyl ester + NADP(+) in the intracellular. MNXR21506_i (EC 1.1.1.100), no gene assigned.
- a 3R-hydroxyglutaryl-[acp] methyl ester <-> an enoylglutaryl-[acp] methyl ester + H2O in the intracellular. MNXR21507_i (EC 4.2.1.59), no gene assigned.
- H(+) + an enoylglutaryl-[acp] methyl ester + NADPH <-> a glutaryl-[acp] methyl ester + NADP(+) in the intracellular. MNXR21508_i (EC 1.3.1.10), no gene assigned.
- a 3-oxo-pimelyl-[acp] methyl ester + CO(2) + holo-[acyl-carrier protein] <-> a glutaryl-[acp] methyl ester + a malonyl-[acp] in the intracellular. MNXR37413_i (EC 2.3.1.41), no gene assigned.
- a cis,cis-delta13,31-C50:2-[acp] + a malonyl-[acp] <-> a cis,cis-delta15,33-3-oxo-C52:2-[acp] + CO(2) + holo-[acyl-carrier protein] in the intracellular. MNXR64016_i (EC 2.3.1.179), encoded by MetaCyc_GIZP_508_MONOMER.
- a cis,cis-delta11,23-3-oxo-C42:2-[acp] + CO(2) + holo-[acyl-carrier protein] <-> a cis,cis-delta9,21-C40:2-[acp] + a malonyl-[acp] in the intracellular. MNXR64070_i (EC 2.3.1.179), encoded by MetaCyc_GIZP_508_MONOMER.
- a cis,cis-delta3,21-C40:2-[acp] + a malonyl-[acp] <-> a cis,cis-delta5,23-3-oxo-C42:2-[acp] + CO(2) + holo-[acyl-carrier protein] in the intracellular. MNXR64081_i (EC 2.3.1.179), encoded by MetaCyc_GIZP_508_MONOMER.
- a cis,cis-delta15,33-C52:2-[acp] + a malonyl-[acp] <-> a cis,cis-delta17,35-3-oxo-C54:2-[acp] + CO(2) + holo-[acyl-carrier protein] in the intracellular. MNXR64090_i (EC 2.3.1.179), encoded by MetaCyc_GIZP_508_MONOMER.
- H(+) + a cis,cis-delta17,35-3-oxo-C54:2-[acp] + NADPH <-> a cis,cis-delta17,35-3-hydroxyC54:2-[acp] + NADP(+) in the intracellular. MNXR64025_i (EC 1.1.1.100), encoded by MetaCyc_GIZP_506_MONOMER or MetaCyc_GIZP_1397_MONOMER.
- H(+) + a 3-oxo-petroslinoyl-[acp] + NADPH <-> a (R)-3-hydroxypetroselinoyl-[acp] + NADP(+) in the intracellular. MNXR23888_i (EC 1.1.1.100), no gene assigned.
- a petrosel-2-enoyl-[acp] + H2O <-> a (R)-3-hydroxypetroselinoyl-[acp] in the intracellular. MNXR23889_i (EC 4.2.1.-), no gene assigned.
- H(+) + a cis-delta13-3-oxo-C32:1-[acp] + NADPH <-> a cis-delta13-3-hydroxyC32:1-[acp] + NADP(+) in the intracellular. MNXR64039_i (EC 1.1.1.100), no gene assigned.
- H(+) + a cis-delta15-3-oxo-C34:1-[acp] + NADPH <-> a cis-delta15-3-hydroxyC34:1-[acp] + NADP(+) in the intracellular. MNXR64051_i (EC 1.1.1.100), no gene assigned.
- H(+) + a cis,cis-delta19,37-3-oxo-C56:2-[acp] + NADPH <-> a cis,cis-delta19,37-3-hydroxy-C56:2-[acp] + NADP(+) in the intracellular. MNXR64059_i (EC 1.1.1.100), encoded by MetaCyc_GIZP_506_MONOMER or MetaCyc_GIZP_1397_MONOMER.
- H(+) + a cis,cis-delta15,27-3-oxo-C46:2-[acp] + NADPH <-> a cis,cis-delta15,27-3-hydroxyC46:2-[acp] + NADP(+) in the intracellular. MNXR64065_i (EC 1.1.1.100), encoded by MetaCyc_GIZP_506_MONOMER or MetaCyc_GIZP_1397_MONOMER.
- H(+) + a cis-delta7-3-oxo-C26:1-[acp] + NADPH <-> a cis-delta7-3-hydroxyC26:1-[acp] + NADP(+) in the intracellular. MNXR64052_i (EC 1.1.1.100), no gene assigned.
- H(+) + NADPH + a 3-oxo-myristoyl-[acp] <-> NADP(+) + an (3R)-3-hydroxymyristoyl-[acp] in the intracellular. MNXR23878_i (EC 1.1.1.100), no gene assigned.
- H2O + a trans tetradec-2-enoyl-[acp] <-> an (3R)-3-hydroxymyristoyl-[acp] in the intracellular. MNXR23879_i (EC 4.2.1.59), no gene assigned.
- H(+) + UDP-2,3-bis(3-hydroxytetradecanoyl)-D-glucosamine(2-) + holo-[acyl-carrier protein] <-> UDP-3-O-[(3R)-3-hydroxytetradecanoyl]-D-glucosamine(1-) + an (3R)-3-hydroxymyristoyl-[acp] in the intracellular. MNXR38093_i (EC 2.3.1.191), encoded by MetaCyc_GIZP_1740_MONOMER.
- UDP-N-acetyl-alpha-D-glucosamine(2-) + an (3R)-3-hydroxymyristoyl-[acp] <-> UDP-3-O-[(3R)-3-hydroxytetradecanoyl]-N-acetyl-alpha-D-glucosamine + holo-[acyl-carrier protein] in the intracellular. MNXR38095_i (EC 2.3.1.129), encoded by MetaCyc_GIZP_354_MONOMER.
- a cis,cis-delta3,15-C34:2-[acp] + a malonyl-[acp] <-> a cis,cis-delta5,17-3-oxo-C36:2-[acp] + CO(2) + holo-[acyl-carrier protein] in the intracellular. MNXR64030_i (EC 2.3.1.179), encoded by MetaCyc_GIZP_508_MONOMER.
- H(+) + a cis,cis-delta5,17-3-oxo-C36:2-[acp] + NADPH <-> a cis,cis-delta5,17-3-hydroxyC36:2[acp] + NADP(+) in the intracellular. MNXR64058_i (EC 1.1.1.100), encoded by MetaCyc_GIZP_506_MONOMER or MetaCyc_GIZP_1397_MONOMER.
- H(+) + a 3-oxo-cis-Δ5-dodecenoyl-[acp] + NADPH <-> a 3R-hydroxy cis Δ5-dodecenoyl-[acp] + NADP(+) in the intracellular. MNXR24130_i (EC 1.1.1.100), encoded by MetaCyc_GIZP_506_MONOMER or MetaCyc_GIZP_1397_MONOMER.
- a trans-Δ3-cis-Δ5-dodecenoyl-[acp] + H2O <-> a 3R-hydroxy cis Δ5-dodecenoyl-[acp] in the intracellular. MNXR24131_i (EC 4.2.1.59), no gene assigned.
- H(+) + NADPH + a 3-oxo-octanoyl-[acp] <-> a (R)-3-hydroxyoctanoyl-[acp] + NADP(+) in the intracellular. MNXR23868_i (EC 1.1.1.100), no gene assigned.
- H2O + a trans oct-2-enoyl-[acp] <-> a (R)-3-hydroxyoctanoyl-[acp] in the intracellular. MNXR20007_i (EC 4.2.1.59), no gene assigned.
- H(+) + a cis,cis-delta9,21-3-oxo-C40:2-[acp] + NADPH <-> a cis,cis-delta9,21-3-hydroxyC40:2-[acp] + NADP(+) in the intracellular. MNXR64037_i (EC 1.1.1.100), encoded by MetaCyc_GIZP_506_MONOMER or MetaCyc_GIZP_1397_MONOMER.
- H(+) + NADPH + a 3-oxo-decanoyl-[acp] <-> NADP(+) + an (R)-3-hydroxydecanoyl-[acp] in the intracellular. MNXR23871_i (EC 1.1.1.100), no gene assigned.
- H2O + a trans-Δ2-decenoyl-[acp] <-> an (R)-3-hydroxydecanoyl-[acp] in the intracellular. MNXR20342_i (EC 4.2.1.59), no gene assigned.
- H(+) + NADPH + a 3-oxo-dodecanoyl-[acp] <-> a (R)-3-hydroxydodecanoyl-[acp] + NADP(+) in the intracellular. MNXR23874_i (EC 1.1.1.100), no gene assigned.
- H2O + a trans dodec-2-enoyl-[acp] <-> a (R)-3-hydroxydodecanoyl-[acp] in the intracellular. MNXR23875_i (EC 4.2.1.59), no gene assigned.
- 3 H(+) + NADP(+) + divinyl protochlorophyllide a <-> NADPH + 131-oxo-magnesium-protoporphyrin IX 13-monomethyl ester in the intracellular. MNXR37828_i (EC 1.14.13.-), no gene assigned.
- 3 H(+) + NADP(+) + 131-oxo-magnesium-protoporphyrin IX 13-monomethyl ester <-> NADPH + 131-hydroxy-magnesium-protoporphyrin IX 13-monomethyl ester in the intracellular. MNXR37827_i (EC 1.14.13.-), no gene assigned.
- H2O + NADPH + magnesium-protoporphyrin IX 13-monomethyl ester <-> 3 H(+) + NADP(+) + 131-hydroxy-magnesium-protoporphyrin IX 13-monomethyl ester in the intracellular. MNXR52397_i (EC 1.14.13.-), no gene assigned.
- H(+) + a cis,cis-delta11,23-3-oxo-C42:2-[acp] + NADPH <-> a cis,cis-delta11,23-3-hydroxyC42:2-[acp] + NADP(+) in the intracellular. MNXR64075_i (EC 1.1.1.100), encoded by MetaCyc_GIZP_506_MONOMER or MetaCyc_GIZP_1397_MONOMER.
- a (1'-hydroxy-3',5'-dioxo-2'-(3''-oxobutanoyl)cyclohexyl)-3,5-dioxohexanethioate-[PKS-acp] + NADPH <-> a (1',5'-dihydroxy-3'-oxo-2'-(3''-oxobutanoyl)cyclohexyl)-3,5-dioxohexanethioate-[PKS-acp] + NADP(+) in the intracellular. MNXR24381_i (EC 1.3.1.-), encoded by MetaCyc_GIZP_984_MONOMER or MetaCyc_GIZP_1950_MONOMER.
- H(+) + a trans-Δ3-cis-Δ5-dodecenoyl-[acp] + NADPH <-> a cis-Δ5-dodecenoyl-[acp] + NADP(+) in the intracellular. MNXR24132_i (EC 1.3.1.10), no gene assigned.
- a 3-oxo-cis-Δ7-tetradecenoyl-[acp] + CO(2) + holo-[acyl-carrier protein] <-> a cis-Δ5-dodecenoyl-[acp] + a malonyl-[acp] in the intracellular. MNXR37315_i (EC 2.3.1.41), no gene assigned.
- a cis,cis-delta11,23-C42:2-[acp] + a malonyl-[acp] <-> a cis,cis-delta13,25-3-oxo-C44:2-[acp] + CO(2) + holo-[acyl-carrier protein] in the intracellular. MNXR64046_i (EC 2.3.1.179), encoded by MetaCyc_GIZP_508_MONOMER.
- a cis,cis-delta13,25-C44:2-[acp] + a malonyl-[acp] <-> a cis,cis-delta15,27-3-oxo-C46:2-[acp] + CO(2) + holo-[acyl-carrier protein] in the intracellular. MNXR64060_i (EC 2.3.1.179), encoded by MetaCyc_GIZP_508_MONOMER.
- a cis,cis-delta17,29-C48:2-[acp] + a malonyl-[acp] <-> a cis,cis-delta19,31-3-oxo-C50:2-[acp] + CO(2) + holo-[acyl-carrier protein] in the intracellular. MNXR64087_i (EC 2.3.1.179), encoded by MetaCyc_GIZP_508_MONOMER.
- a cis,cis-delta17,35-C54:2-[acp] + a malonyl-[acp] <-> a cis,cis-delta19,37-3-oxo-C56:2-[acp] + CO(2) + holo-[acyl-carrier protein] in the intracellular. MNXR64055_i (EC 2.3.1.179), encoded by MetaCyc_GIZP_508_MONOMER.
- a cis,cis-delta7,19-C38:2-[acp] + a malonyl-[acp] <-> a cis,cis-delta9,21-3-oxo-C40:2-[acp] + CO(2) + holo-[acyl-carrier protein] in the intracellular. MNXR64023_i (EC 2.3.1.179), encoded by MetaCyc_GIZP_508_MONOMER.
- H2O + a palmitoyl-[acp] <-> H(+) + palmitate + holo-[acyl-carrier protein] in the intracellular. MNXR37887_i (EC 3.1.2.14), no gene assigned.
- CO(2) + a 3-oxo-palmitoyl-[acp] + holo-[acyl-carrier protein] <-> a myristoyl-[acp] + a malonyl-[acp] in the intracellular. MNXR37885_i (EC 2.3.1.41), no gene assigned.
- H(+) + NADH(2-) + a trans tetradec-2-enoyl-[acp] <-> a myristoyl-[acp] + NAD(+) in the intracellular. MNXR23953_i (EC 1.3.1.9), no gene assigned.
- holo-[acyl-carrier protein] + Kdo2-lipid A(6-) <-> (KDO)2-(lauroyl)-lipid IVA + a myristoyl-[acp] in the intracellular. MNXR37201_i (EC 2.3.1.-), encoded by MetaCyc_GIZP_1056_MONOMER.
- H(+) + NADH(2-) + a [2-oxoglutarate dehydrogenase E2 protein] N6-lipoyl-L-lysine <-> a [2-oxoglutarate dehydrogenase E2 protein] N6-dihydrolipoyl-L-lysine + NAD(+) in the intracellular. MNXR22917_i (EC 1.8.1.4), encoded by MetaCyc_GIZP_560_MONOMER.
- H(+) + NADH(2-) + a [lipoyl-carrier protein] N6-lipoyl-L-lysine <-> a [lipoyl-carrier protein] N6-dihydrolipoyl-L-lysine + NAD(+) in the intracellular. MNXR61473_i (EC 1.8.1.4), encoded by MetaCyc_GIZP_560_MONOMER.
- H(+) + NADH(2-) + a [glycine-cleavage complex H protein] N6-lipoyl-L-lysine <-> a [glycine-cleavage complex H protein] N6-dihydrolipoyl-L-lysine + NAD(+) in the intracellular. MNXR23378_i (EC 1.8.1.4), no gene assigned.
- a [glycine-cleavage complex H protein] N6-aminomethyldihydrolipoyl-L-lysine + (6S)-5,6,7,8-tetrahydrofolate <-> a [glycine-cleavage complex H protein] N6-dihydrolipoyl-L-lysine + NH4(+) + (6R)-5,10-methylenetetrahydrofolate in the intracellular. MNXR20390_i (EC 2.1.2.10), no gene assigned.
- (6R)-5,10-methylenetetrahydrofolate + H2O <-> formaldehyde + (6S)-5,6,7,8-tetrahydrofolate in the intracellular. R09093, no gene assigned. KEGG R09093.
- 2 H2O + formaldehyde <-> methanol + hydrogen peroxide in the intracellular. methanol:hydrogen-peroxide oxidoreductase (EC 1.11.1.21, 1.11.1.6, 1.11.1.7), encoded by PERMA_0962. KEGG R00602.
- methanol + peptidyl-glutamate <-> a protein-L-glutamate--O5-methyl-ester + H2O in the intracellular. MNXR62022_i (EC 3.1.1.61), encoded by MetaCyc_GIZP_743_MONOMER.
- S-adenosyl-L-methionine + peptidyl-glutamate <-> a protein-L-glutamate--O5-methyl-ester + S-adenosyl-L-homocysteine in the intracellular. MNXR61903_i (EC 2.1.1.80), encoded by MetaCyc_GIZP_417_MONOMER or MetaCyc_GIZP_744_MONOMER or MetaCyc_GIZP_899_MONOMER.
- H(+) + S-adenosyl-L-homocysteine + H2O <-> NH4(+) + S-inosyl-L-homocysteine zwitterion in the intracellular. S-Adenosyl-L-homocysteine aminohydrolase (EC 3.5.4.28), encoded by MetaCyc_GIZP_1734_MONOMER. KEGG R00193.
- H(+) + 2-iminoacetate + H2O <-> NH4(+) + glyoxylate in the intracellular. MNXR62931_i (EC 1.4.3.19), no gene assigned.
- H2O + N-ethylglycine zwitterion + dioxygen <-> hydrogen peroxide + glyoxylate + ethylamine in the intracellular. N-ethylglycine:oxygen oxidoreductase (deaminating) (EC 1.4.3.19), encoded by MetaCyc_GIZP_963_MONOMER. KEGG R05863.
- H2O + sarcosine + dioxygen <-> hydrogen peroxide + methylammonium + glyoxylate in the intracellular. sarcosine:oxygen oxidoreductase (deaminating) (EC 1.4.3.19), encoded by MetaCyc_GIZP_963_MONOMER. KEGG R05862.
- 2 H2O + acetyl-CoA(4-) <-> 5 H(+) + CoA + glyoxylate in the intracellular. MNXR22522_i, no gene assigned.
- 4 H(+) + H2O + 4 porphobilinogen(1-) <-> 4 H(+) + 4 NH4(+) + hydroxymethylbilane in the intracellular. MNXR37222_i (EC 2.5.1.61), encoded by MetaCyc_GIZP_443_MONOMER.
- H2O + uroporphyrinogen III(8-) <-> hydroxymethylbilane in the intracellular. MNXR32575_i (EC 4.2.1.75), encoded by MetaCyc_GIZP_1096_MONOMER.
- pyrazinecarboxamide + H2O <-> pyrazine-2-carboxylate + NH4(+) in the intracellular. MNXR57681_i (EC 3.5.1.-, 3.5.1.19), encoded by MetaCyc_GIZP_323_MONOMER.
- S-adenosyl-L-homocysteine + precorrin-2(7-) <-> S-adenosyl-L-methionine + precorrin-1(8-) in the intracellular. MNXR6043_i (EC 2.1.1.107), encoded by MetaCyc_GIZP_310_MONOMER or MetaCyc_GIZP_892_MONOMER.
- H(+) + S-adenosyl-L-homocysteine + precorrin-1(8-) <-> S-adenosyl-L-methionine + uroporphyrinogen III(8-) in the intracellular. S-adenosyl-L-methionine:uroporphyrinogen-III C-methyltransferase (EC 2.1.1.107), encoded by MetaCyc_GIZP_128_MONOMER or MetaCyc_GIZP_310_MONOMER or MetaCyc_GIZP_892_MONOMER. KEGG R07237.
- H(+) + menaquinone-7 + S-adenosyl-L-homocysteine <-> demethylmenaquinone-7 + S-adenosyl-L-methionine in the intracellular. MNXR23690_i (EC 2.1.1.163), encoded by MetaCyc_GIZP_1007_MONOMER.
- H(+) + 2 S-adenosyl-L-homocysteine + precorrin-2(7-) <-> 2 S-adenosyl-L-methionine + uroporphyrinogen III(8-) in the intracellular. MNXR5286_i (EC 2.1.1.107), encoded by MetaCyc_GIZP_128_MONOMER or MetaCyc_GIZP_310_MONOMER or MetaCyc_GIZP_892_MONOMER.
- S-adenosyl-L-homocysteine + malonyl-CoA methyl ester <-> S-adenosyl-L-methionine + malonyl-CoA in the intracellular. MNXR62389_i (EC 2.1.1.197), no gene assigned.
- a biotinylated [BCCP dimer] + malonyl-CoA <-> a carboxylated-biotinylated [BCCP dimer] + acetyl-CoA(4-) in the intracellular. MNXR63875_i (EC 6.4.1.2), encoded by MetaCyc_GIZP_1456_MONOMER or MetaCyc_GIZP_43_MONOMER or MetaCyc_GIZP_1846_MONOMER.
- CoA + acetoacetyl-CoA <-> 2 acetyl-CoA(4-) in the intracellular. MNXR61851_i (EC 2.3.1.9), no gene assigned.
- CoA + CO(2) + an acetoacetyl-[acp] <-> acetyl-CoA(4-) + a malonyl-[acp] in the intracellular. MNXR19386_i (EC 2.3.1.180), encoded by MetaCyc_GIZP_1902_MONOMER or MetaCyc_GIZP_761_MONOMER.
- CO(2) + a 3-oxo-myristoyl-[acp] + holo-[acyl-carrier protein] <-> a dodecanoyl-[acp] + a malonyl-[acp] in the intracellular. MNXR37884_i (EC 2.3.1.41), no gene assigned.
- CO(2) + a 3-oxo-dodecanoyl-[acp] + holo-[acyl-carrier protein] <-> a decanoyl-[acp] + a malonyl-[acp] in the intracellular. MNXR37883_i (EC 2.3.1.41), no gene assigned.
- H(+) + NADH(2-) + a trans-Δ2-decenoyl-[acp] <-> a decanoyl-[acp] + NAD(+) in the intracellular. MNXR23951_i (EC 1.3.1.9), encoded by MetaCyc_GIZP_1872_MONOMER.
- H(+) + NADH(2-) + 3-methylthiopropanal <-> 3-methylthiopropanol + NAD(+) in the intracellular. MNXR22914_i (EC 1.1.1.1), encoded by MetaCyc_GIZP_31_MONOMER or MetaCyc_GIZP_463_MONOMER.
- H(+) + NADH(2-) + ketone <-> a secondary alcohol + NAD(+) in the intracellular. Secondary_alcohol:NAD+ oxidoreductase (EC 1.1.1.1, 1.1.1.-), encoded by MetaCyc_GIZP_31_MONOMER or MetaCyc_GIZP_463_MONOMER. KEGG R00624.
- H(+) + NADH(2-) + 3-methoxy-4-hydroxyphenylglycolaldehyde <-> 3-methoxy-4-hydroxyphenylglycol + NAD(+) in the intracellular. MNXR21100_i (EC 1.1.1.1), encoded by MetaCyc_GIZP_31_MONOMER or MetaCyc_GIZP_463_MONOMER.
- phytol + NAD(+) <-> phytenal: C20H38O + NADH(2-) + H(+) in the intracellular. RXN66-478, encoded by MetaCyc_GIZP_31_MONOMER or MetaCyc_GIZP_463_MONOMER.
- NADH(2-) + H2O <-> (6S)-6beta-hydroxy-1,4,5,6-tetrahydronicotinamide adenine dinucleotide in the intracellular. MNXR22348_i, no gene assigned.
- NADH(2-) + H2O <-> (6R)-6beta-hydroxy-1,4,5,6-tetrahydronicotinamide adenine dinucleotide in the intracellular. MNXR22349_i, no gene assigned.
- H(+) + NADH(2-) + 3-methylbutanal <-> isoamylol + NAD(+) in the intracellular. 3-Methylbutanol:NAD(P) oxidoreductase (EC 1.1.1.1, 1.1.1.265), encoded by MetaCyc_GIZP_31_MONOMER or MetaCyc_GIZP_463_MONOMER. KEGG R05685.
- H(+) + NADH(2-) + 3-indoleglycolaldehyde <-> NAD(+) + indole-3-glycol in the intracellular. MNXR22689_i (EC 1.1.1.1), encoded by MetaCyc_GIZP_31_MONOMER or MetaCyc_GIZP_463_MONOMER.
- H(+) + NADH(2-) + isobutyraldehyde <-> isobutanol + NAD(+) in the intracellular. MNXR22890_i (EC 1.1.1.1), encoded by MetaCyc_GIZP_31_MONOMER or MetaCyc_GIZP_463_MONOMER.
- H(+) + NADH(2-) + 2-methylbutanal <-> 2-methylbutan-1-ol + NAD(+) in the intracellular. MNXR22908_i (EC 1.1.1.1), encoded by MetaCyc_GIZP_31_MONOMER or MetaCyc_GIZP_463_MONOMER.
- NAD(+) <-> cyclic ADP-ribose: C15H20N5O13P2 + nicotinamide in the intracellular. RXN-13872, no gene assigned.
- cyclic ADP-ribose: C15H20N5O13P2 + H2O <-> ADP-D-ribose + H(+) in the intracellular. RXN-13873, no gene assigned.
- ADP-D-ribosyl-(dinitrogen reductase) <-> a dinitrogen reductase + ADP-D-ribose in the intracellular. MNXR19817_i (EC 3.2.2.24), encoded by MetaCyc_GIZP_1426_MONOMER.
- H(+) + NADH(2-) + 3-[(3aS,4S,5R,7aS)-5-hydroxy-7a-methyl-1-oxo-octahydro-1H-inden-4-yl]-3-oxopropanoyl-CoA <-> NAD(+) + 3-[(3aS,4S,5R,7aS)-5-hydroxy-7a-methyl-1-oxo-octahydro-1H-inden-4-yl]-3-hydroxypropanoyl-CoA in the intracellular. MNXR22345_i (EC 1.1.1.35), no gene assigned.
- H2O + (2E)-3-[(3aS,4S,5R,7aS)-5-hydroxy-7a-methyl-1-oxo-octahydro-1H-inden-4-yl]prop-2-enoyl-CoA <-> 3-[(3aS,4S,5R,7aS)-5-hydroxy-7a-methyl-1-oxo-octahydro-1H-inden-4-yl]-3-hydroxypropanoyl-CoA in the intracellular. MNXR22344_i (EC 4.2.1.-), no gene assigned.
- H(+) + NADH(2-) + oxalatosuccinate(3-) <-> D-threo-isocitrate(3-) + NAD(+) in the intracellular. MNXR5767_i (EC 1.1.1.-, 1.1.1.41), encoded by MetaCyc_GIZP_386_MONOMER.
- H2O + cis-aconitate(3-) <-> D-threo-isocitrate(3-) in the intracellular. MNXR444_i (EC 4.2.1.3), encoded by MetaCyc_GIZP_1440_MONOMER.
- citrate <-> D-threo-isocitrate(3-) in the intracellular. RXN-14047, encoded by MetaCyc_GIZP_1440_MONOMER.